One subsystem of Path2Models BMID000000142677, a genome-scale metabolic model of Methanoculleus bourgensis (strain ATCC 43281 / DSM 3045 / OCM 15 / MS2): 36 reactions and 30 genes.
The model assigns no subsystems; reactions are grouped by the KEGG pathway of their KEGG reaction, so a group may be only a fragment of its pathway. Arrows are two-way because the pipeline did not curate directions.

reaction | equation | compartment | EC | gene rule | PMID
Magnesium-protoporphyrin IX chelatase | H2O + ATP + Mg(2+) + Protoporphyrin <=> 3 H(+) + ADP + phosphate + Mg-protoporphyrin | intracellular | 6.6.1.1 | BN140_RS11750 [BN140_2367] | -
Uroporphyrinogen I carboxy-lyase | 4 H(+) + uroporphyrinogen I <=> 4 CO(2) + coproporphyrinogen I | intracellular | 4.1.1.37 | BN140_RS06075 [BN140_1221] | -
Uroporphyrinogen-III carboxy-lyase | 4 H(+) + uroporphyrinogen III(8-) <=> 4 CO(2) + coproporphyrinogen III(4-) | intracellular | 4.1.1.37 | BN140_RS06075 [BN140_1221] | -
R07774 | CO(2) + S-adenosyl-L-homocysteine + cobalt-precorrin-7 <=> S-adenosyl-L-methionine + cobalt-dihydro-precorrin 6 | intracellular | 2.1.1.- | BN140_RS07940 [BN140_1590] | -
S-adenosyl-L-methionine:uroporphyrin-III C-methyltransferase | H(+) + 2 S-adenosyl-L-homocysteine + dihydrosirohydrochlorin <=> 2 S-adenosyl-L-methionine + uroporphyrinogen III(8-) | intracellular | 2.1.1.107 | cobA [BN140_1915] | -
S-adenosyl-L-methionine:cobalt-factor-II C20-methyltransferase | H(+) + S-adenosyl-L-homocysteine + cobalt-factor III <=> S-adenosyl-L-methionine + cobalt-sirohydrochlorin | intracellular | 2.1.1.151 | BN140_RS07910 [BN140_1585] | -
R05809 | S-adenosyl-L-homocysteine + cobalt-precorrin 4 <=> S-adenosyl-L-methionine + cobalt-precorrin 3 | intracellular | 2.1.1.131 | cobJ [BN140_1588] | -
cobalt-precorrin-4 methyltransferase | H(+) + S-adenosyl-L-homocysteine + cobalt-precorrin 5 <=> S-adenosyl-L-methionine + cobalt-precorrin 4 | intracellular | 2.1.1.133 | BN140_RS07915 [BN140_1586] | -
S-adenosyl-L-methionine:precorrin-7 C15-methyltransferase (C-12-decarboxylating) | H(+) + S-adenosyl-L-homocysteine + cobalt-precorrin-8X <=> S-adenosyl-L-methionine + cobalt-precorrin-7 | intracellular | 2.1.1.196 | cbiT [BN140_1584] | -
S-adenosyl-L-methionine:precorrin-4 C20-methyltransferase | H(+) + precorrin-3A(7-) + S-adenosyl-L-homocysteine <=> S-adenosyl-L-methionine + dihydrosirohydrochlorin | intracellular | 2.1.1.130 | BN140_RS07910 [BN140_1585] | -
S-adenosyl-L-methionine:precorrin-3B C17-methyltransferase | 2 H(+) + precorrin-4(8-) + S-adenosyl-L-homocysteine <=> precorrin-3B(7-) + S-adenosyl-L-methionine | intracellular | 2.1.1.131 | cobJ [BN140_1588] | -
S-adenosyl-L-methionine:precorrin-4 C11 methyltransferase | H(+) + precorrin-5(8-) + S-adenosyl-L-homocysteine <=> precorrin-4(8-) + S-adenosyl-L-methionine | intracellular | 2.1.1.133 | BN140_RS07915 [BN140_1586] | -
S-adenosyl-L-methionine:cobalt-precorrin-5B (C1)-methyltransferase | 2 H(+) + S-adenosyl-L-homocysteine + cobalt-precorrin-6A <=> S-adenosyl-L-methionine + Cobalt-precorrin 5B | intracellular | 2.1.1.195 | BN140_RS07935 [BN140_1589] | -
cobalt-precorrin 5A acylhydrolase | H(+) + acetaldehyde + Cobalt-precorrin 5B <=> 2 H(+) + H2O + cobalt-precorrin 5 | intracellular | 3.7.1.12 | cbiG [BN140_1587] | -
S-Adenosyl-L-methionine:uroporphyrin-III C-methyltransferase | H(+) + NADH(2-) + sirohydrochlorin <=> NAD(+) + dihydrosirohydrochlorin | intracellular | 1.3.1.76, 2.1.1.107 | BN140_RS09555 [BN140_1910] | -
sirohydrochlorin cobalt-lyase | H(+) + cobalt-sirohydrochlorin <=> Co(2+) + sirohydrochlorin | intracellular | 4.99.1.3 | cfbA [BN140_0720] | -
hydrogenobyrinic-acid-a,c-diamide:cobalt cobalt-ligase (ADP-forming) | H2O + ATP + Co(2+) + hydrogenobyrinate a,c-diamide <=> 3 H(+) + ADP + phosphate + cob(II)yrinic acid a,c diamide(4-) | intracellular | 6.6.1.2 | BN140_RS01100 [BN140_0216] or cobN [BN140_2365] | -
cobyrinate:L-glutamine amido-ligase (ADP-forming) | 2 H(+) + 2 ADP + 2 L-glutamate + 2 phosphate + cob(II)yrinic acid a,c diamide(4-) <=> cob(II)yrinate(6-) + 2 H2O + 2 ATP + 2 L-glutamine zwitterion | intracellular | 6.3.5.11 | cfbB [BN140_0717] or BN140_RS12135 [BN140_2447] | -
R05224 | 2 H2O + 2 ATP + 2 L-glutamine zwitterion + hydrogenobyrinate <=> 2 H(+) + 2 ADP + 2 L-glutamate + 2 phosphate + hydrogenobyrinate a,c-diamide | intracellular | 6.3.5.9 | cfbB [BN140_0717] or BN140_RS12135 [BN140_2447] | -
L-glutamate:tRNA(Glu) ligase (AMP-forming) | ATP + L-glutamate + tRNA(Glu) <=> diphosphate(3-) + AMP + L-glutamyl-tRNA(Glu) | intracellular | 6.1.1.17, 6.1.1.24 | BN140_RS02855 [BN140_0571] | -
L-glutamate-semialdehyde: NADP+ oxidoreductase(L-glutamyl-tRNA(Glu)-forming) | H(+) + NADPH + L-glutamyl-tRNA(Glu) <=> (S)-4-amino-5-oxopentanoic acid zwitterion + NADP(+) + tRNA(Glu) | intracellular | 1.2.1.70 | hemA [BN140_1911] | -
(S)-4-Amino-5-oxopentanoate 4,5-aminomutase | 5-aminolevulinate <=> (S)-4-amino-5-oxopentanoic acid zwitterion | intracellular | 5.4.3.8 | hemL [BN140_1913] | -
R05225 | 4 H(+) + 4 ADP + adenosylcobyrate + 4 L-glutamate + 4 phosphate <=> adenosylcob(III)yrinate a,c-diamide + 4 H2O + 4 ATP + 4 L-glutamine zwitterion | intracellular | 6.3.5.10 | BN140_RS01335 [BN140_0265] | -
ATP:cob(I)yrinic acid-a,c-diamide Cobeta-adenosyltransferase | H(+) + ATP + Cob(I)yrinate a,c diamide <=> adenosylcob(III)yrinate a,c-diamide + triphosphate(4-) | intracellular | 2.5.1.17 | cobO [BN140_1993] | -
ATP:cobinamide Cobeta-adenosyltransferase | H(+) + cob(I)inamide + ATP <=> triphosphate(4-) + adenosylcobinamide | intracellular | 2.5.1.17 | cobO [BN140_1993] | -
adenosylcobinamide amidohydrolase | H2O + adenosylcobinamide <=> (2R)-2-hydroxypropylammonium + adenosylcobyrate | intracellular | 3.5.1.90 | BN140_RS12350 [BN140_2491] or cbiB [BN140_0008] | -
adenosylcobyric acid:(R)-1-aminopropan-2-ol ligase (ADP-forming) | H(+) + adenosylcobinamide + ADP + phosphate <=> (2R)-2-hydroxypropylammonium + ATP + adenosylcobyrate | intracellular | 6.3.1.10 | cbiB [BN140_0008] or BN140_RS12350 [BN140_2491] | -
adenosylcobyric acid:(R)-1-aminopropan-2-yl phosphate ligase | H(+) + ADP + adenosylcobinamide phosphate(1-) + phosphate <=> (R)-1-ammoniopropan-2-yl phosphate(1-) + ATP + adenosylcobyrate | intracellular | 6.3.1.10 | cbiB [BN140_0008] | -
L-threonine-O-3-phosphate carboxy-lyase | H(+) + O-phosphonato-L-threonine(2-) <=> CO(2) + (R)-1-ammoniopropan-2-yl phosphate(1-) | intracellular | 4.1.1.81 | BN140_RS11055 [BN140_2225] | -
S-Adenosyl-L-methionine:uroporphyrin-III C-methyltransferase | H(+) + 2 H(+) + siroheme <=> Fe(2+) + sirohydrochlorin | intracellular | 4.99.1.4 | BN140_RS09555 [BN140_1910] | -
Hydroxymethylbilane hydro-lyase(cyclizing) | H2O + uroporphyrinogen III(8-) <=> preuroporphyrinogen(8-) | intracellular | 4.2.1.75 | BN140_RS08215 [BN140_1643] | -
porphobilinogen:(4-[2-carboxyethyl]-3-[carboxymethyl]pyrrol-2-yl)methyltransferase (hydrolysing) | H2O + 4 porphobilinogen(1-) <=> 4 NH4(+) + preuroporphyrinogen(8-) | intracellular | 2.5.1.61, 4.2.1.24, 4.3.1.8 | hemC [BN140_1914] | -
5-aminolevulinate hydro-lyase (adding 5-aminolevulinate and cyclizing; porphobilinogen-forming) | H(+) + 2 H2O + porphobilinogen(1-) <=> 2 5-aminolevulinate | intracellular | 4.2.1.24 | hemB [BN140_1912] | -
R05223 | H(+) + GMP(3-) + adenosylcobalamin <=> adenosylcobinamide-GDP + alpha-ribazole | intracellular | 2.7.8.26 | cobS [BN140_1068] | -
protoporphyrinogen IX:menaquinone oxidoreductase | Protoporphyrin + 3 Menaquinol <=> protoporphyrinogen(2-) + 3 Menaquinone | intracellular | 1.3.5.3 | BN140_RS02845 [BN140_0569] or BN140_RS09975 [BN140_1999] | -
protoporphyrinogen-IX:oxygen oxidoreductase | 3 hydrogen peroxide + Protoporphyrin <=> protoporphyrinogen(2-) + 3 dioxygen | intracellular | 1.3.3.4 | BN140_RS02845 [BN140_0569] or BN140_RS09975 [BN140_1999] | -

Genes: BN140_RS11750, BN140_RS06075, BN140_RS08215, cobA, hemC, hemB, hemL, hemA, BN140_RS02855, BN140_RS09555, cfbA, BN140_RS07910, cobJ, BN140_RS07915, BN140_RS07940, cbiT, cfbB, BN140_RS12135, BN140_RS01100, cobN, cobO, BN140_RS01335, BN140_RS12350, cbiB, BN140_RS11055, cobS, cbiG, BN140_RS07935, BN140_RS02845, BN140_RS09975

Subsystem: Porphyrin and chlorophyll metabolism